De Novo Triacylglycerol Biosynthesis TG(10:0/22:0/i-12:0) (SMP0031893, PW032792)

Organism: Homo sapiens
Category: Metabolic

Steps:
1. NADH + Dihydroxyacetone phosphate + Hydrogen Ion => NAD + Glycerol 3-phosphate; enzyme: Glycerol-3-phosphate dehydrogenase [NAD(+)], cytoplasmic (GPD1)
2. Decanoyl-CoA + Glycerol 3-phosphate => Coenzyme A + LPA(10:0/0:0); enzyme: Glycerol-3-phosphate acyltransferase 1, mitochondrial (GPAM)
3. LPA(10:0/0:0) + Docosanoyl-CoA => Coenzyme A + PA(10:0/22:0); enzyme: 1-acyl-sn-glycerol-3-phosphate acyltransferase alpha (AGPAT1)
4. Water + PA(10:0/22:0) => DG(10:0/22:0/0:0) + Phosphate; enzyme: Phosphatidate phosphatase LPIN1 (LPIN1)
5. Isododecanoyl-CoA + DG(10:0/22:0/0:0) => Coenzyme A + TG(10:0/22:0/i-12:0); enzyme: Diacylglycerol O-acyltransferase 1 (DGAT1)

Linked pathways:
Glycolysis via Dihydroxyacetone phosphate

Proteins:
Glycerol-3-phosphate acyltransferase 1, mitochondrial (GPAM, Q9HCL2); Glycerol-3-phosphate dehydrogenase [NAD(+)], cytoplasmic (GPD1, P21695); 1-acyl-sn-glycerol-3-phosphate acyltransferase alpha (AGPAT1, Q99943); Diacylglycerol O-acyltransferase 1 (DGAT1, O75907); Phosphatidate phosphatase LPIN1 (LPIN1, Q14693)

Metabolites:
Coenzyme A; DG(10:0/22:0/0:0); Decanoyl-CoA; Dihydroxyacetone phosphate; Docosanoyl-CoA; Glycerol 3-phosphate; Hydrogen Ion; Isododecanoyl-CoA; LPA(10:0/0:0); NAD; NADH; PA(10:0/22:0); Phosphate; TG(10:0/22:0/i-12:0); Water

Summary:
A triglyceride (TG, triacylglycerol, TAG, or triacylglyceride) is an ester derived from glycerol and three fatty acids. Triglycerides are the main constituents of body fat in humans and other animals, as well as vegetable fat. They are also present in the blood to enable the bidirectional transference of adipose fat and blood glucose from the liver, and are a major component of human skin oils. (Wikipedia) De novo biosynthesis of triglycerides is also known as the phosphatidic acid pathway, and it is mainly associated with the liver and adipose tissue. All membrane-localized enzymes are coloured dark green in the image. First, dihydroxyacetone phosphate (or glycerone phosphate) from glycolysis is used by the cytosolic enzyme glycerol-3-phosphate dehydrogenase [NAD(+)] to synthesize sn-glycerol 3-phosphate. Second, the mitochondrial outer membrane enzyme glycerol-3-phosphate acyltransferase esterifies an acyl-group to the sn-1 position of sn-glycerol 3-phosphate to form 1-acyl-sn-glycerol 3-phosphate (lysophosphatidic acid or LPA). The next three steps are localized to the endoplasmic reticulum membrane. The enzyme 1-acyl-sn-glycerol-3-phosphate acyltransferase converts LPA into phosphatidic acid (1,2-diacyl-sn-glycerol 3-phosphate) by esterifying an acyl-group to the sn-2 position of the glycerol backbone. Next, magnesium-dependent phosphatidate phosphatase catalyzes the conversion of phosphatidic acid into diacylglycerol. Last, the enzyme diacylglycerol O-acyltransferase synthesizes triacylglycerol from diacylglycerol and a fatty acyl-CoA.

References:
PMID 18238778, PMID 21873652, PMID 16214399, PMID 8944226, PMID 24549054, PMID 7772607, PMID 14702039, PMID 17974005